A KEGG organism pathway
Organism: Salmonella enterica subsp. enterica serovar Schwarzengrund (Prokaryotes > Bacteria > Enterobacteria > Salmonella)
Derived from the reference map by orthology, which does not show that the pathway is active here.

Reaction sequence 1
1. ADP => dADP. dADP + Thioredoxin disulfide + H2O <=> Thioredoxin + ADP (R02017, EC 1.17.4.1). Catalysed by ribonucleoside-diphosphate reductase alpha chain: nrdA (SeSA_A2504), SeSA_A2955; ribonucleoside-diphosphate reductase beta chain: nrdB (SeSA_A2505), SeSA_A2956.
2. dADP <=> dATP. ATP + dADP <=> ADP + dATP (R01137, EC 2.7.4.6). Catalysed by nucleoside-diphosphate kinase: SeSA_A2765.
3. New starting compound: GDP => dGDP. dGDP + Thioredoxin disulfide + H2O <=> GDP + Thioredoxin (R02019, EC 1.17.4.1). Catalysed by ribonucleoside-diphosphate reductase alpha chain: nrdA, SeSA_A2955; ribonucleoside-diphosphate reductase beta chain: nrdB, SeSA_A2956.
4. dGDP <=> dGTP. ATP + dGDP <=> ADP + dGTP (R01857, EC 2.7.4.6). Catalysed by nucleoside-diphosphate kinase: SeSA_A2765.
5. New starting compound: CDP => dCDP. dCDP + Thioredoxin disulfide + H2O <=> Thioredoxin + CDP (R02024, EC 1.17.4.1). Catalysed by ribonucleoside-diphosphate reductase alpha chain: nrdA, SeSA_A2955; ribonucleoside-diphosphate reductase beta chain: nrdB, SeSA_A2956.
6. dCDP <=> dCTP. ATP + dCDP <=> ADP + dCTP (R02326, EC 2.7.4.6). Catalysed by nucleoside-diphosphate kinase: SeSA_A2765.
7. New starting compound: UDP <=> dUDP. dUDP + Thioredoxin disulfide + H2O <=> Thioredoxin + UDP (R02018, EC 1.17.4.1). Catalysed by ribonucleoside-diphosphate reductase alpha chain: nrdA, SeSA_A2955; ribonucleoside-diphosphate reductase beta chain: nrdB, SeSA_A2956.
8. dUDP <=> dUTP. ATP + dUDP <=> ADP + dUTP (R02331, EC 2.7.4.6). Catalysed by nucleoside-diphosphate kinase: SeSA_A2765.

Reaction sequence 2
1. UDP <=> dUDP. Reaction R02018 (nrdA, SeSA_A2955, nrdB, SeSA_A2956), as in step 7 of reaction sequence 1.
2. dUDP <=> dUTP. Reaction R02331 (SeSA_A2765), as in step 8 of reaction sequence 1.
3. dUTP => dUMP. dUTP + H2O <=> dUMP + Diphosphate (R02100, EC 3.6.1.23). Catalysed by dUTP diphosphatase: dut (SeSA_A3930).
4. dUMP => dTMP. dUMP + 5,10-Methylenetetrahydrofolate <=> Dihydrofolate + dTMP (R02101, EC 2.1.1.45). Catalysed by thymidylate synthase: thyA (SeSA_A3165).
5. dTMP => dTDP. ATP + dTMP <=> ADP + dTDP (R02094, EC 2.7.4.9). Catalysed by dTMP kinase: tmk (SeSA_A1276).
6. dTDP <=> dTTP. ATP + dTDP <=> ADP + dTTP (R02093, EC 2.7.4.6). Catalysed by nucleoside-diphosphate kinase: SeSA_A2765.

Reaction sequence 3
1. IMP => Xanthosine 5'-phosphate. IMP + NAD+ + H2O <=> Xanthosine 5'-phosphate + NADH + H+ (R01130, EC 1.1.1.205). Catalysed by IMP dehydrogenase: guaB (SeSA_A2745).
2. Xanthosine 5'-phosphate => GMP. ATP + Xanthosine 5'-phosphate + Ammonia <=> AMP + Diphosphate + GMP (R01230, EC 6.3.5.2). Catalysed by GMP synthase (glutamine-hydrolysing): SeSA_A2673, SeSA_A2744. Alternatively: ATP + Xanthosine 5'-phosphate + L-Glutamine + H2O <=> AMP + Diphosphate + GMP + L-Glutamate (R01231, EC 6.3.5.2). Catalysed by GMP synthase (glutamine-hydrolysing): SeSA_A2673, SeSA_A2744.
3. GMP <=> GDP. ATP + GMP <=> ADP + GDP (R00332, EC 2.7.4.8). Catalysed by guanylate kinase: gmk (SeSA_A3948).
4. GDP <=> GTP. ATP + GDP <=> ADP + GTP (R00330, EC 2.7.4.6). Catalysed by nucleoside-diphosphate kinase: SeSA_A2765.

Reaction sequence 4
1. UMP <=> UDP. ATP + UMP <=> ADP + UDP (R00158, EC 2.7.4.22). Catalysed by uridylate kinase: pyrH (SeSA_A0243).
2. UDP <=> UTP. ATP + UDP <=> ADP + UTP (R00156, EC 2.7.4.6). Catalysed by nucleoside-diphosphate kinase: SeSA_A2765.
3. UTP => CTP. ATP + UTP + Ammonia <=> ADP + Orthophosphate + CTP (R00571, EC 6.3.4.2). Catalysed by CTP synthase: pyrG (SeSA_A3111). Alternatively: ATP + UTP + L-Glutamine + H2O <=> ADP + Orthophosphate + CTP + L-Glutamate (R00573, EC 6.3.4.2). Catalysed by CTP synthase: pyrG.
4. CTP <=> CDP. ATP + CDP <=> ADP + CTP (R00570, EC 2.7.4.6). Catalysed by nucleoside-diphosphate kinase: SeSA_A2765.

Reaction sequence 5
1. IMP => N6-(1,2-Dicarboxyethyl)-AMP. GTP + IMP + L-Aspartate <=> GDP + Orthophosphate + N6-(1,2-Dicarboxyethyl)-AMP (R01135, EC 6.3.4.4). Catalysed by adenylosuccinate synthase: purA (SeSA_A4634).
2. N6-(1,2-Dicarboxyethyl)-AMP => AMP. N6-(1,2-Dicarboxyethyl)-AMP <=> Fumarate + AMP (R01083, EC 4.3.2.2). Catalysed by adenylosuccinate lyase: purB (SeSA_A1311).
3. AMP <=> ADP. ATP + AMP <=> 2 ADP (R00127, EC 2.7.4.3). Catalysed by adenylate kinase: adk (SeSA_A0550).
4. ADP <=> ATP. ATP + NDP <=> ADP + Nucleoside triphosphate (R00331, EC 2.7.4.6). Catalysed by nucleoside-diphosphate kinase: SeSA_A2765.

Reaction sequence 6 (genes listed for only part of it)
1. AMP => IMP. Reaction R00181. No gene is listed for this step.
2. IMP => Inosine. IMP + H2O <=> Inosine + Orthophosphate (R01126, EC 3.1.3.5, 3.1.3.-). Catalysed by 5'-nucleotidase: SeSA_A0836; 5'/3'-nucleotidase: surE (SeSA_A3078); 5'-nucleotidase / UDP-sugar diphosphatase: SeSA_A0557; GMP/IMP 5'-nucleotidase: SeSA_A3693.
3. From the substrate of step 1: AMP => Adenosine. AMP + H2O <=> Adenosine + Orthophosphate (R00183, EC 3.1.3.5). Catalysed by 5'-nucleotidase: SeSA_A0836; 5'/3'-nucleotidase: surE; 5'-nucleotidase / UDP-sugar diphosphatase: SeSA_A0557.
4. Adenosine => Inosine. Adenosine + H2O <=> Inosine + Ammonia (R01560, EC 3.5.4.4). Catalysed by adenosine deaminase: add (SeSA_A1561); purine-nucleoside/S-methyl-5'-thioadenosine phosphorylase / adenosine deaminase: SeSA_A2857.
5. Inosine <=> Hypoxanthine. Inosine + Orthophosphate <=> Hypoxanthine + alpha-D-Ribose 1-phosphate (R01863, EC 2.4.2.1). Catalysed by purine-nucleoside phosphorylase: xapA (SeSA_A2657); purine-nucleoside phosphorylase: deoD (SeSA_A4824); purine-nucleoside/S-methyl-5'-thioadenosine phosphorylase / adenosine deaminase: SeSA_A2857; purine/pyrimidine-nucleoside phosphorylase: SeSA_A0447.
6. Hypoxanthine => Xanthine. Reaction R01768 or R01769. No gene is listed for this step.
7. Xanthine => Urate. Reaction R02103 or R02107. No gene is listed for this step.

Reaction sequence 7 (genes listed for only part of it)
1. GMP => Guanosine. GMP + H2O <=> Guanosine + Orthophosphate (R01227, EC 3.1.3.5, 3.1.3.-). Catalysed by 5'-nucleotidase: SeSA_A0836; 5'/3'-nucleotidase: surE; 5'-nucleotidase / UDP-sugar diphosphatase: SeSA_A0557; GMP/IMP 5'-nucleotidase: SeSA_A3693.
2. Guanosine <=> Guanine. Guanosine + Orthophosphate <=> Guanine + alpha-D-Ribose 1-phosphate (R02147, EC 2.4.2.1). Catalysed by purine-nucleoside phosphorylase: xapA; purine-nucleoside phosphorylase: deoD; purine-nucleoside/S-methyl-5'-thioadenosine phosphorylase / adenosine deaminase: SeSA_A2857; purine/pyrimidine-nucleoside phosphorylase: SeSA_A0447.
3. Guanine => Xanthine. Reaction R01676. No gene is listed for this step.
4. Xanthine => Urate. Reaction R02103 or R02107. No gene is listed for this step.

Further reactions
- AMP => Adenine. AMP + H2O <=> Adenine + D-Ribose 5-phosphate (R00182, EC 3.2.2.4). Catalysed by AMP nucleosidase: amn (SeSA_A2167); pyrimidine/purine-5'-nucleotide nucleosidase: SeSA_A3129.
- Adenine <=> AMP. AMP + Diphosphate <=> Adenine + 5-Phospho-alpha-D-ribose 1-diphosphate (R00190, EC 2.4.2.7). Catalysed by adenine phosphoribosyltransferase: apt (SeSA_A0543).
- Hypoxanthine => IMP. IMP + Diphosphate <=> Hypoxanthine + 5-Phospho-alpha-D-ribose 1-diphosphate (R01132, EC 2.4.2.8). Catalysed by hypoxanthine phosphoribosyltransferase: hpt (SeSA_A0189).
- GMP => IMP. IMP + Ammonia + NADP+ <=> GMP + NADPH + H+ (R01134, EC 1.7.1.7). Catalysed by GMP reductase: guaC (SeSA_A0158).
- dGTP => Deoxyguanosine. dGTP + H2O <=> Deoxyguanosine + Triphosphate (R01856, EC 3.1.5.1). Catalysed by dGTPase: dgt (SeSA_A0231).
- dGMP => Deoxyguanosine. dGMP + H2O <=> Deoxyguanosine + Orthophosphate (R01968, EC 3.1.3.5, 3.1.3.89). Catalysed by 5'-nucleotidase: SeSA_A0836; 5'/3'-nucleotidase: surE; 5'-nucleotidase: SeSA_A4441; 5'-deoxynucleotidase: SeSA_A2560; 5'-nucleotidase / UDP-sugar diphosphatase: SeSA_A0557.
- Deoxyguanosine <=> Guanine. Deoxyguanosine + Orthophosphate <=> Guanine + 2-Deoxy-D-ribose 1-phosphate (R01969, EC 2.4.2.1). Catalysed by purine-nucleoside phosphorylase: xapA; purine-nucleoside phosphorylase: deoD.
- Guanine => GMP. GMP + Diphosphate <=> Guanine + 5-Phospho-alpha-D-ribose 1-diphosphate (R01229, EC 2.4.2.22, 2.4.2.8). Catalysed by hypoxanthine phosphoribosyltransferase: hpt; xanthine phosphoribosyltransferase: gpt (SeSA_A0366).
- dGMP <=> dGDP. ATP + dGMP <=> ADP + dGDP (R02090, EC 2.7.4.8). Catalysed by guanylate kinase: gmk.
- CMP => Cytosine. CMP + H2O <=> Cytosine + D-Ribose 5-phosphate (R00510, EC 3.2.2.10). Catalysed by pyrimidine/purine-5'-nucleotide nucleosidase: SeSA_A3129.
- Cytosine => Uracil. Cytosine + H2O <=> Uracil + Ammonia (R00974, EC 3.5.4.1). Catalysed by cytosine/creatinine deaminase: SeSA_A3527.
- Uracil => UMP. UMP + Diphosphate <=> Uracil + 5-Phospho-alpha-D-ribose 1-diphosphate (R00966, EC 2.4.2.9). Catalysed by uracil phosphoribosyltransferase: upp (SeSA_A2735).
- UMP => Uridine. UMP + H2O <=> Uridine + Orthophosphate (R00963, EC 3.1.3.5, 3.1.3.-). Catalysed by 5'-nucleotidase: SeSA_A0836; 5'/3'-nucleotidase: surE; pyrimidine 5'-nucleotidase: yjjG (SeSA_A4812); 5'-nucleotidase / UDP-sugar diphosphatase: SeSA_A0557.
- Uridine => UMP. ATP + Uridine <=> ADP + UMP (R00964, EC 2.7.1.48). Catalysed by uridine kinase: udk (SeSA_A2356).
- UMP => Uracil. UMP + H2O <=> Uracil + D-Ribose 5-phosphate (R12955, EC 3.2.2.10). Catalysed by pyrimidine/purine-5'-nucleotide nucleosidase: SeSA_A3129.
- Uridine => UMP. GTP + Uridine <=> GDP + UMP (R00968, EC 2.7.1.48). Catalysed by uridine kinase: udk.
- Uridine => Uracil. Uridine + H2O <=> Uracil + D-Ribose (R01080, EC 3.2.2.3, 3.2.2.8). Catalysed by pyrimidine-specific ribonucleoside hydrolase: SeSA_A0814; non-specific riboncleoside hydrolase: SeSA_A0057.
- Uridine <=> Uracil. Uridine + Orthophosphate <=> Uracil + alpha-D-Ribose 1-phosphate (R01876, EC 2.4.2.2, 2.4.2.3). Catalysed by uridine phosphorylase: SeSA_A4122, udp (SeSA_A4176); purine/pyrimidine-nucleoside phosphorylase: SeSA_A0447.
- CMP => Cytidine. CMP + H2O <=> Cytidine + Orthophosphate (R00511, EC 3.1.3.5, 3.1.3.-). Catalysed by 5'-nucleotidase: SeSA_A0836; 5'/3'-nucleotidase: surE; pyrimidine 5'-nucleotidase: yjjG; 5'-nucleotidase / UDP-sugar diphosphatase: SeSA_A0557.
- Cytidine => CMP. ATP + Cytidine <=> ADP + CMP (R00513, EC 2.7.1.48). Catalysed by uridine kinase: udk.
- CMP <=> CDP. ATP + CMP <=> ADP + CDP (R00512, EC 2.7.4.25). Catalysed by CMP/dCMP kinase: cmk (SeSA_A1093).
- Cytidine => CMP. GTP + Cytidine <=> GDP + CMP (R00517, EC 2.7.1.48). Catalysed by uridine kinase: udk.
- Cytidine => Uridine. Cytidine + H2O <=> Uridine + Ammonia (R01878, EC 3.5.4.5). Catalysed by cytidine deaminase: cdd (SeSA_A2422).
- Cytidine => Cytosine. Cytidine + H2O <=> Cytosine + D-Ribose (R02137, EC 3.2.2.8). Catalysed by pyrimidine-specific ribonucleoside hydrolase: SeSA_A0814; non-specific riboncleoside hydrolase: SeSA_A0057.
- Cytidine <=> Cytosine. Cytidine + Orthophosphate <=> Cytosine + alpha-D-Ribose 1-phosphate (R02296, EC 2.4.2.2). Catalysed by purine/pyrimidine-nucleoside phosphorylase: SeSA_A0447.
- dCTP => dCMP. dCTP + H2O <=> dCMP + Diphosphate (R01668, EC 3.6.1.65). Catalysed by (d)CTP diphosphatase: SeSA_A1395.
- dUMP => dUDP. ATP + dUMP <=> ADP + dUDP (R02098, EC 2.7.4.9). Catalysed by dTMP kinase: tmk.
- dUMP => Deoxyuridine. dUMP + H2O <=> Deoxyuridine + Orthophosphate (R02102, EC 3.1.3.5, 3.1.3.89, 3.1.3.-). Catalysed by 5'-nucleotidase: SeSA_A0836; 5'/3'-nucleotidase: surE; 5'-nucleotidase: SeSA_A4441; 5'-deoxynucleotidase: SeSA_A2560; pyrimidine 5'-nucleotidase: yjjG; 5'-nucleotidase / UDP-sugar diphosphatase: SeSA_A0557.
- Deoxyuridine => dUMP. ATP + Deoxyuridine <=> ADP + dUMP (R02099, EC 2.7.1.21). Catalysed by thymidine kinase: tdk (SeSA_A1883).
- dCMP => Deoxycytidine. dCMP + H2O <=> Deoxycytidine + Orthophosphate (R01664, EC 3.1.3.5, 3.1.3.89, 3.1.3.-). Catalysed by 5'-nucleotidase: SeSA_A0836; 5'/3'-nucleotidase: surE; 5'-nucleotidase: SeSA_A4441; 5'-deoxynucleotidase: SeSA_A2560; pyrimidine 5'-nucleotidase: yjjG; 5'-nucleotidase / UDP-sugar diphosphatase: SeSA_A0557.
- dCMP <=> dCDP. ATP + dCMP <=> ADP + dCDP (R01665, EC 2.7.4.25). Catalysed by CMP/dCMP kinase: cmk.
- Deoxycytidine => Deoxyuridine. Deoxycytidine + H2O <=> Deoxyuridine + Ammonia (R02485, EC 3.5.4.5). Catalysed by cytidine deaminase: cdd.
- dCTP => dUTP. dCTP + H2O <=> dUTP + Ammonia (R02325, EC 3.5.4.13). Catalysed by dCTP deaminase: dcd (SeSA_A2355).
- dTMP => Thymidine. dTMP + H2O <=> Thymidine + Orthophosphate (R01569, EC 3.1.3.5, 3.1.3.89, 3.1.3.-). Catalysed by 5'-nucleotidase: SeSA_A0836; 5'/3'-nucleotidase: surE; 5'-nucleotidase: SeSA_A4441; 5'-deoxynucleotidase: SeSA_A2560; pyrimidine 5'-nucleotidase: yjjG; 5'-nucleotidase / UDP-sugar diphosphatase: SeSA_A0557.
- Thymidine => dTMP. ATP + Thymidine <=> ADP + dTMP (R01567, EC 2.7.1.21). Catalysed by thymidine kinase: tdk.
- dTMP => Thymine. dTMP + H2O <=> Thymine + 2-Deoxy-D-ribose 1-phosphate (R12956, EC 3.2.2.10). Catalysed by pyrimidine/purine-5'-nucleotide nucleosidase: SeSA_A3129.
- Thymidine <=> Thymine. Thymidine + Orthophosphate <=> Thymine + 2-Deoxy-D-ribose 1-phosphate (R01570, EC 2.4.2.2, 2.4.2.4). Catalysed by thymidine phosphorylase: deoA (SeSA_A4822); purine/pyrimidine-nucleoside phosphorylase: SeSA_A0447.
- dTTP => dTMP. dTTP + H2O <=> dTMP + Diphosphate (R11323, EC 3.6.1.9, 3.6.1.-). Catalysed by nucleoside triphosphate diphosphatase: SeSA_A3112; nucleoside triphosphate pyrophosphatase: maf (SeSA_A3563).
- Inosine <=> IMP. ATP + Inosine <=> ADP + IMP (R01131, EC 2.7.1.73). Catalysed by inosine kinase: gsk (SeSA_A0553).
- Adenosine <=> Adenine. Adenosine + Orthophosphate <=> Adenine + alpha-D-Ribose 1-phosphate (R01561, EC 2.4.2.1). Catalysed by purine-nucleoside phosphorylase: xapA; purine-nucleoside phosphorylase: deoD; purine-nucleoside/S-methyl-5'-thioadenosine phosphorylase / adenosine deaminase: SeSA_A2857; purine/pyrimidine-nucleoside phosphorylase: SeSA_A0447.
- Xanthine => Xanthosine 5'-phosphate. Xanthosine 5'-phosphate + Diphosphate <=> Xanthine + 5-Phospho-alpha-D-ribose 1-diphosphate (R02142, EC 2.4.2.22, 2.4.2.8). Catalysed by hypoxanthine phosphoribosyltransferase: hpt; xanthine phosphoribosyltransferase: gpt.
- Xanthosine 5'-phosphate => Xanthosine. Xanthosine 5'-phosphate + H2O <=> Xanthosine + Orthophosphate (R02719, EC 3.1.3.5). Catalysed by 5'-nucleotidase: SeSA_A0836; 5'/3'-nucleotidase: surE; 5'-nucleotidase / UDP-sugar diphosphatase: SeSA_A0557.
- Xanthosine <=> Xanthine. Xanthosine + Orthophosphate <=> Xanthine + alpha-D-Ribose 1-phosphate (R02297, EC 2.4.2.1). Catalysed by purine-nucleoside phosphorylase: xapA; purine-nucleoside phosphorylase: deoD; purine/pyrimidine-nucleoside phosphorylase: SeSA_A0447.
- ATP => AMP. ATP + H2O <=> AMP + Diphosphate (R00087, EC 3.6.1.9). Catalysed by nucleoside triphosphate diphosphatase: SeSA_A3112.
- ATP => dATP. ATP + Formate <=> dATP + CO2 + H2O (R11634, EC 1.1.98.6). Catalysed by ribonucleoside-triphosphate reductase (formate): nrdD (SeSA_A4703).
- GTP => GMP. GTP + H2O <=> GMP + Diphosphate (R00426, EC 3.6.1.9). Catalysed by nucleoside triphosphate diphosphatase: SeSA_A3112.
- GTP => dGTP. GTP + Formate <=> dGTP + CO2 + H2O (R11633, EC 1.1.98.6). Catalysed by ribonucleoside-triphosphate reductase (formate): nrdD.
- UTP => UMP. UTP + H2O <=> UMP + Diphosphate (R00662, EC 3.6.1.9, 3.6.1.-). Catalysed by nucleoside triphosphate diphosphatase: SeSA_A3112; nucleoside triphosphate pyrophosphatase: maf; UTP pyrophosphatase: SeSA_A3412.
- UTP => dUTP. UTP + Formate <=> dUTP + CO2 + H2O (R11635, EC 1.1.98.6). Catalysed by ribonucleoside-triphosphate reductase (formate): nrdD.
- CTP => CMP. CTP + H2O <=> CMP + Diphosphate (R00515, EC 3.6.1.65, 3.6.1.9, 3.6.1.-). Catalysed by nucleoside triphosphate diphosphatase: SeSA_A3112; nucleoside triphosphate pyrophosphatase: maf; (d)CTP diphosphatase: SeSA_A1395.
- CTP => dCTP. CTP + Formate <=> dCTP + CO2 + H2O (R11636, EC 1.1.98.6). Catalysed by ribonucleoside-triphosphate reductase (formate): nrdD.
- Guanosine <=> GMP. ATP + Guanosine <=> ADP + GMP (R01228, EC 2.7.1.73). Catalysed by inosine kinase: gsk.
- XTP => Xanthosine 5'-phosphate. XTP + H2O <=> Xanthosine 5'-phosphate + Diphosphate (R02720, EC 3.6.1.66). Catalysed by XTP/dITP diphosphohydrolase: rdgB (SeSA_A3277).
- dIDP <=> dITP. ATP + dIDP <=> ADP + dITP (R03530, EC 2.7.4.6). Catalysed by nucleoside-diphosphate kinase: SeSA_A2765.
- dITP => 2'-Deoxyinosine 5'-phosphate. dITP + H2O <=> 2'-Deoxyinosine 5'-phosphate + Diphosphate (R03531, EC 3.6.1.66). Catalysed by XTP/dITP diphosphohydrolase: rdgB.
- 2'-Deoxyinosine 5'-phosphate => Deoxyinosine. 2'-Deoxyinosine 5'-phosphate + H2O <=> Deoxyinosine + Orthophosphate (R12958, EC 3.1.3.5, 3.1.3.89). Catalysed by 5'-nucleotidase: SeSA_A0836; 5'/3'-nucleotidase: surE; 5'-nucleotidase: SeSA_A4441; 5'-deoxynucleotidase: SeSA_A2560; 5'-nucleotidase / UDP-sugar diphosphatase: SeSA_A0557.
- Deoxyinosine <=> Hypoxanthine. Deoxyinosine + Orthophosphate <=> Hypoxanthine + 2-Deoxy-D-ribose 1-phosphate (R02748, EC 2.4.2.1). Catalysed by purine-nucleoside phosphorylase: xapA; purine-nucleoside phosphorylase: deoD.
- XTP => XDP. XTP + H2O <=> XDP + Orthophosphate (R12589, EC 3.6.1.73). Catalysed by inosine/xanthosine triphosphatase: SeSA_A4835.
- ITP => IDP. ITP + H2O <=> IDP + Orthophosphate (R00719, EC 3.6.1.73). Catalysed by inosine/xanthosine triphosphatase: SeSA_A4835.
- IDP <=> ITP. ATP + IDP <=> ADP + ITP (R00722, EC 2.7.4.6). Catalysed by nucleoside-diphosphate kinase: SeSA_A2765.
- dAMP <=> dADP. ATP + dAMP <=> ADP + dADP (R01547, EC 2.7.4.3). Catalysed by adenylate kinase: adk.
- dAMP => Deoxyadenosine. dAMP + H2O <=> Deoxyadenosine + Orthophosphate (R02088, EC 3.1.3.5, 3.1.3.89). Catalysed by 5'-nucleotidase: SeSA_A0836; 5'/3'-nucleotidase: surE; 5'-nucleotidase: SeSA_A4441; 5'-deoxynucleotidase: SeSA_A2560; 5'-nucleotidase / UDP-sugar diphosphatase: SeSA_A0557.
- Deoxyadenosine => Deoxyinosine. Deoxyadenosine + H2O <=> Deoxyinosine + Ammonia (R02556, EC 3.5.4.4). Catalysed by adenosine deaminase: add.
- Deoxyadenosine <=> Adenine. Deoxyadenosine + Orthophosphate <=> Adenine + 2-Deoxy-D-ribose 1-phosphate (R02557, EC 2.4.2.1). Catalysed by purine-nucleoside phosphorylase: xapA; purine-nucleoside phosphorylase: deoD.

Name of this pathway: Nucleotide metabolism - Salmonella enterica subsp. enterica serovar Schwarzengrund
KEGG pathway sew01232
Class: Pathway map

Modules complete in this genome
- Adenine ribonucleotide biosynthesis, IMP => ADP,ATP (M00049)
- Guanine ribonucleotide biosynthesis, IMP => GDP,GTP (M00050)
- Pyrimidine ribonucleotide biosynthesis, UMP => UDP/UTP,CDP/CTP (M00052)
- Deoxyribonucleotide biosynthesis, ADP/GDP/CDP/UDP => dATP/dGTP/dCTP/dUTP (M00053)
- Pyrimidine deoxyribonucleotide biosynthesis, UDP => dTTP (M00938)
